Pathway: Biosynthesis of cofactors - Nitratireductor thuwali (part 2 of 2)
KEGG pathway ntu01240
Organism: Nitratireductor thuwali (Prokaryotes > Bacteria > Alphaproteobacteria > Nitratireductor)
Genes are placed on KEGG's reference pathway by orthology. The organism may not use every step.

Pimeloyl-ACP biosynthesis, BioC-BioH pathway, malonyl-ACP => pimeloyl-ACP (module M00572, partly present):
Step 6: Glutaryl-[acp] methyl ester => 3-Ketopimeloyl-[acp] methyl ester. Glutaryl-[acp] methyl ester + Malonyl-[acyl-carrier protein] <=> 3-Ketopimeloyl-[acp] methyl ester + CO2 + Acyl-carrier protein (R10119, EC 2.3.1.179, 2.3.1.41). Catalysed by 3-oxoacyl-[acyl-carrier-protein] synthase I: fabB; 3-oxoacyl-[acyl-carrier-protein] synthase II: fabF_1, fabF_2, fabF_4.
Step 7: 3-Ketopimeloyl-[acp] methyl ester => 3-Hydroxypimeloyl-[acp] methyl ester. 3-Ketopimeloyl-[acp] methyl ester + NADPH + H+ <=> 3-Hydroxypimeloyl-[acp] methyl ester + NADP+ (R10120, EC 1.1.1.100). Catalysed by 3-oxoacyl-[acyl-carrier protein] reductase: fabG_1, fabG_3, tsaC1_3, fabG_7, bdcA, fabG_8.
Step 8: 3-Hydroxypimeloyl-[acp] methyl ester => Enoylpimeloyl-[acp] methyl ester. 3-Hydroxypimeloyl-[acp] methyl ester <=> Enoylpimeloyl-[acp] methyl ester + H2O (R10121, EC 4.2.1.59). Catalysed by 3-hydroxyacyl-[acyl-carrier-protein] dehydratase: fabZ.
Step 9: Enoylpimeloyl-[acp] methyl ester => Pimeloyl-[acyl-carrier protein] methyl ester. Enoylpimeloyl-[acp] methyl ester + NADPH + H+ <=> Pimeloyl-[acyl-carrier protein] methyl ester + NADP+ (R10122, EC 1.3.1.10). Catalysed by enoyl-[acyl-carrier protein] reductase I: fabI_1, fabI_2.
Step 10: Pimeloyl-[acyl-carrier protein] methyl ester => Pimeloyl-[acyl-carrier protein]. Reaction R09725. No gene is listed for this step.

De novo pyrimidine biosynthesis, glutamine (+ PRPP) => UMP (module M00051, partly present):
Step 1: L-Glutamine => Carbamoyl phosphate. 2 ATP + L-Glutamine + HCO3- + H2O <=> 2 ADP + Orthophosphate + L-Glutamate + Carbamoyl phosphate (R00575, EC 6.3.5.5). Catalysed by carbamoyl-phosphate synthase large subunit: carB (NTH_00713); carbamoyl-phosphate synthase small subunit: carA (NTH_00707).
Step 2: Carbamoyl phosphate => N-Carbamoyl-L-aspartate. Carbamoyl phosphate + L-Aspartate <=> Orthophosphate + N-Carbamoyl-L-aspartate (R01397, EC 2.1.3.2). Catalysed by aspartate carbamoyltransferase catalytic subunit: pyrB (NTH_00267).
Step 3: N-Carbamoyl-L-aspartate => (S)-Dihydroorotate. (S)-Dihydroorotate + H2O <=> N-Carbamoyl-L-aspartate (R01993, EC 3.5.2.3). Catalysed by dihydroorotase: pyrC_1 (NTH_00268), pyrC_2 (NTH_00692), dan (NTH_03155).
Step 4: (S)-Dihydroorotate => Orotate. (S)-Dihydroorotate + Quinone <=> Orotate + Hydroquinone (R01868, EC 1.3.5.2). Catalysed by dihydroorotate dehydrogenase: pyrD_1 (NTH_02563). Alternatively: (S)-Dihydroorotate + NAD+ <=> Orotate + H+ + NADH (R01869, EC 1.3.1.14). Catalysed by dihydroorotate dehydrogenase electron transfer subunit: pyrK (NTH_03840); dihydroorotate dehydrogenase (NAD+) catalytic subunit: pyrD_2 (NTH_03841).
Step 5: Orotate + 5-Phospho-alpha-D-ribose 1-diphosphate => Orotidine 5'-phosphate. Orotidine 5'-phosphate + Diphosphate <=> Orotate + 5-Phospho-alpha-D-ribose 1-diphosphate (R01870, EC 2.4.2.10). Catalysed by orotate phosphoribosyltransferase: pyrE_1 (NTH_00691).
Step 6: Orotidine 5'-phosphate => UMP. Orotidine 5'-phosphate <=> UMP + CO2 (R00965, EC 4.1.1.23). Catalysed by orotidine-5'-phosphate decarboxylase: pyrF (NTH_02107).

Riboflavin biosynthesis, plants and bacteria, GTP => riboflavin/FMN/FAD (module M00125, partly present):
Step 1: GTP => 2,5-Diamino-6-(5-phospho-D-ribosylamino)pyrimidin-4(3H)-one. GTP + 4 H2O <=> Formate + 2,5-Diamino-6-(5-phospho-D-ribosylamino)pyrimidin-4(3H)-one + 2 Orthophosphate (R00425, EC 3.5.4.25). Catalysed by 3,4-dihydroxy 2-butanone 4-phosphate synthase / GTP cyclohydrolase II: ribBA (NTH_03256).
Step 2: 2,5-Diamino-6-(5-phospho-D-ribosylamino)pyrimidin-4(3H)-one => 5-Amino-6-(5'-phosphoribosylamino)uracil. 2,5-Diamino-6-(5-phospho-D-ribosylamino)pyrimidin-4(3H)-one + H2O <=> 5-Amino-6-(5'-phosphoribosylamino)uracil + Ammonia (R03459, EC 3.5.4.26). Catalysed by diaminohydroxyphosphoribosylaminopyrimidine deaminase / 5-amino-6-(5-phosphoribosylamino)uracil reductase: ribD (NTH_03620).
Step 3: 5-Amino-6-(5'-phosphoribosylamino)uracil => 5-Amino-6-(5'-phospho-D-ribitylamino)uracil. 5-Amino-6-(5'-phospho-D-ribitylamino)uracil + NADP+ <=> 5-Amino-6-(5'-phosphoribosylamino)uracil + NADPH + H+ (R03458, EC 1.1.1.193). Catalysed by diaminohydroxyphosphoribosylaminopyrimidine deaminase / 5-amino-6-(5-phosphoribosylamino)uracil reductase: ribD.
Step 4: 5-Amino-6-(5'-phospho-D-ribitylamino)uracil => 5-Amino-6-(1-D-ribitylamino)uracil. Reaction R07280. No gene is listed for this step.
Step 5: New starting compound: D-Ribulose 5-phosphate => L-3,4-Dihydroxybutan-2-one 4-phosphate. D-Ribulose 5-phosphate <=> L-3,4-Dihydroxybutan-2-one 4-phosphate + Formate (R07281, EC 4.1.99.12). Catalysed by 3,4-dihydroxy 2-butanone 4-phosphate synthase / GTP cyclohydrolase II: ribBA.
Step 6: 5-Amino-6-(1-D-ribitylamino)uracil + L-3,4-Dihydroxybutan-2-one 4-phosphate => 6,7-Dimethyl-8-(D-ribityl)lumazine. 5-Amino-6-(1-D-ribitylamino)uracil + L-3,4-Dihydroxybutan-2-one 4-phosphate <=> 6,7-Dimethyl-8-(D-ribityl)lumazine + 2 H2O + Orthophosphate (R04457, EC 2.5.1.78). Catalysed by 6,7-dimethyl-8-ribityllumazine synthase: ribH1 (NTH_03622).
Step 7: 6,7-Dimethyl-8-(D-ribityl)lumazine => Riboflavin. 2 6,7-Dimethyl-8-(D-ribityl)lumazine <=> Riboflavin + 5-Amino-6-(1-D-ribitylamino)uracil (R00066, EC 2.5.1.9). Catalysed by riboflavin synthase: ribE (NTH_03621).
Step 8: Riboflavin => FMN. Reaction R00549. No gene is listed for this step.
Step 9: FMN => FAD. Reaction R00161. No gene is listed for this step.

Ubiquinone biosynthesis, prokaryotes, chorismate (+ polyprenyl-PP) => ubiquinol (module M00117, partly present):
Step 1: Chorismate <=> 4-Hydroxybenzoate. Reaction R01302. No gene is listed for this step.
Step 2: 4-Hydroxybenzoate + all-trans-Polyprenyl diphosphate => 4-Hydroxy-3-polyprenylbenzoate. all-trans-Polyprenyl diphosphate + 4-Hydroxybenzoate <=> 4-Hydroxy-3-polyprenylbenzoate + Diphosphate (R05000, EC 2.5.1.39). Catalysed by 4-hydroxybenzoate polyprenyltransferase: ubiA (NTH_03241).
Step 3: 4-Hydroxy-3-polyprenylbenzoate => 2-Polyprenylphenol. Reaction R04985. No gene is listed for this step.
Step 4: 2-Polyprenylphenol => 2-Polyprenyl-6-hydroxyphenol. Reaction R08768. No gene is listed for this step.
Step 5: 2-Polyprenyl-6-hydroxyphenol => 2-Polyprenyl-6-methoxyphenol. 2-Polyprenyl-6-hydroxyphenol + S-Adenosyl-L-methionine <=> 2-Polyprenyl-6-methoxyphenol + S-Adenosyl-L-homocysteine (R08769, EC 2.1.1.222). Catalysed by 2-polyprenyl-6-hydroxyphenyl methylase / 3-demethylubiquinone-9 3-methyltransferase: ubiG_1 (NTH_01569).
Step 6: 2-Polyprenyl-6-methoxyphenol => 2-Methoxy-6-all-trans-polyprenyl-1,4-benzoquinol. 2-Polyprenyl-6-methoxyphenol + Oxygen <=> 2-Methoxy-6-all-trans-polyprenyl-1,4-benzoquinol + H2O (R12658, EC 1.14.13.-). Catalysed by 2-octaprenyl-6-methoxyphenol hydroxylase: ubiI (NTH_01938), ubiF (NTH_04066).
Step 7: 2-Methoxy-6-all-trans-polyprenyl-1,4-benzoquinol => 5-Methoxy-2-methyl-3-(all-trans-polyprenyl)benzene-1,4-diol. S-Adenosyl-L-methionine + 2-Methoxy-6-all-trans-polyprenyl-1,4-benzoquinol <=> S-Adenosyl-L-homocysteine + 5-Methoxy-2-methyl-3-(all-trans-polyprenyl)benzene-1,4-diol (R09737, EC 2.1.1.201). Catalysed by demethylmenaquinone methyltransferase / 2-methoxy-6-polyprenyl-1,4-benzoquinol methylase: ubiE_2 (NTH_02448).
Step 8: 5-Methoxy-2-methyl-3-(all-trans-polyprenyl)benzene-1,4-diol => 3-Demethylubiquinol. Reaction R12067. No gene is listed for this step.
Step 9: 3-Demethylubiquinol => Ubiquinol. S-Adenosyl-L-methionine + 3-Demethylubiquinol <=> S-Adenosyl-L-homocysteine + Ubiquinol (R12657, EC 2.1.1.64). Catalysed by 2-polyprenyl-6-hydroxyphenyl methylase / 3-demethylubiquinone-9 3-methyltransferase: ubiG_1.

Pyridoxal phosphate biosynthesis, erythrose-4P => pyridoxal-P (module M00124, partly present):
Step 1: D-Erythrose 4-phosphate <=> 4-Phospho-D-erythronate. Reaction R01825. No gene is listed for this step.
Step 2: 4-Phospho-D-erythronate <=> 2-Oxo-3-hydroxy-4-phosphobutanoate. Reaction R04210. No gene is listed for this step.
Step 3: 2-Oxo-3-hydroxy-4-phosphobutanoate <=> O-Phospho-4-hydroxy-L-threonine. O-Phospho-4-hydroxy-L-threonine + 2-Oxoglutarate <=> 2-Oxo-3-hydroxy-4-phosphobutanoate + L-Glutamate (R05085, EC 2.6.1.52). Catalysed by phosphoserine aminotransferase: serC (NTH_01702).
Step 4: O-Phospho-4-hydroxy-L-threonine => 2-Amino-3-oxo-4-phosphonooxybutyrate. O-Phospho-4-hydroxy-L-threonine + NAD+ <=> 2-Amino-3-oxo-4-phosphonooxybutyrate + NADH + H+ (R05681, EC 1.1.1.262). Catalysed by 4-hydroxythreonine-4-phosphate dehydrogenase: pdxA (NTH_03535).
Step 5: 2-Amino-3-oxo-4-phosphonooxybutyrate => 3-Amino-2-oxopropyl phosphate. 2-Amino-3-oxo-4-phosphonooxybutyrate <=> 3-Amino-2-oxopropyl phosphate + CO2 (R07406, EC 1.1.1.262). Catalysed by 4-hydroxythreonine-4-phosphate dehydrogenase: pdxA.
Step 6: 3-Amino-2-oxopropyl phosphate => Pyridoxine phosphate. 3-Amino-2-oxopropyl phosphate + 1-Deoxy-D-xylulose 5-phosphate <=> Pyridoxine phosphate + Orthophosphate + 2 H2O (R05838, EC 2.6.99.2). Catalysed by pyridoxine 5-phosphate synthase: pdxJ (NTH_00526).
Step 7: Pyridoxine phosphate => Pyridoxal phosphate. Pyridoxine phosphate + Oxygen <=> Hydrogen peroxide + Pyridoxal phosphate (R00278, EC 1.4.3.5). Catalysed by pyridoxamine 5'-phosphate oxidase: pdxH (NTH_03249).

Pantothenate biosynthesis, valine/L-aspartate => pantothenate (module M00119, partly present):
Step 1: L-Valine <=> 3-Methyl-2-oxobutanoic acid. L-Valine + 2-Oxoglutarate <=> 3-Methyl-2-oxobutanoic acid + L-Glutamate (R01214, EC 2.6.1.42). Catalysed by branched-chain amino acid aminotransferase: ilvE_1 (NTH_00773), ilvE_3 (NTH_03364).
Step 2: 3-Methyl-2-oxobutanoic acid => 2-Dehydropantoate. 5,10-Methylenetetrahydrofolate + 3-Methyl-2-oxobutanoic acid + H2O <=> Tetrahydrofolate + 2-Dehydropantoate (R01226, EC 2.1.2.11). Catalysed by 3-methyl-2-oxobutanoate hydroxymethyltransferase: panB (NTH_03074).
Step 3: 2-Dehydropantoate => (R)-Pantoate. (R)-Pantoate + NADP+ <=> 2-Dehydropantoate + NADPH + H+ (R02472, EC 1.1.1.169). Catalysed by 2-dehydropantoate 2-reductase: panE (NTH_00131).
Step 4: New starting compound: L-Aspartate => beta-Alanine. Reaction R00489. No gene is listed for this step.
Step 5: (R)-Pantoate + beta-Alanine => Pantothenate. ATP + (R)-Pantoate + beta-Alanine <=> AMP + Diphosphate + Pantothenate (R02473, EC 6.3.2.1). Catalysed by pantoate--beta-alanine ligase: panC (NTH_02938).

Molybdenum cofactor biosynthesis, GTP => molybdenum cofactor (module M00880, partly present):
Step 1: GTP => (8S)-3',8-Cyclo-7,8-dihydroguanosine 5'-triphosphate. GTP + S-Adenosyl-L-methionine + Reduced acceptor <=> (8S)-3',8-Cyclo-7,8-dihydroguanosine 5'-triphosphate + 5'-Deoxyadenosine + L-Methionine + Acceptor (R09394, EC 4.1.99.22). Catalysed by GTP 3',8-cyclase: moaA (NTH_00034).
Step 2: (8S)-3',8-Cyclo-7,8-dihydroguanosine 5'-triphosphate => Precursor Z. (8S)-3',8-Cyclo-7,8-dihydroguanosine 5'-triphosphate + H2O <=> Precursor Z + Diphosphate (R11372, EC 4.6.1.17). Catalysed by cyclic pyranopterin monophosphate synthase: moaC (NTH_03929).
Step 3: Precursor Z => Molybdopterin. Precursor Z + 2 Thiocarboxy-[sulfur-carrier protein] <=> Molybdopterin + 2 Sulfur-carrier protein (R09395, EC 2.8.1.12). Catalysed by molybdopterin synthase catalytic subunit: moaE (NTH_03547).
Step 4: Molybdopterin => Adenylated molybdopterin. ATP + Molybdopterin <=> Diphosphate + Adenylated molybdopterin (R09726, EC 2.7.7.75). Catalysed by molybdopterin adenylyltransferase: moaB (NTH_03216).
Step 5: Adenylated molybdopterin => Molybdoenzyme molybdenum cofactor. Reaction R09735. No gene is listed for this step.

Further reactions:
  2-Succinylbenzoyl-CoA => 1,4-Dihydroxy-2-naphthoyl-CoA. 2-Succinylbenzoyl-CoA <=> 1,4-Dihydroxy-2-naphthoyl-CoA + H2O (R07263, EC 4.1.3.36). Catalysed by naphthoate synthase: menB (NTH_01533).
  1-Deoxy-D-xylulose 5-phosphate + Iminoglycine + Thiocarboxy-[sulfur-carrier protein] => 2-[(2R,5Z)-2-Carboxy-4-methylthiazol-5(2H)-ylidene]ethyl phosphate. 1-Deoxy-D-xylulose 5-phosphate + Iminoglycine + Thiocarboxy-[sulfur-carrier protein] <=> 2-[(2R,5Z)-2-Carboxy-4-methylthiazol-5(2H)-ylidene]ethyl phosphate + Sulfur-carrier protein + 2 H2O (R10247, EC 2.8.1.10). Catalysed by thiazole synthase: thiG (NTH_00180).
  Aminoimidazole ribotide => 4-Amino-2-methyl-5-(phosphooxymethyl)pyrimidine. Aminoimidazole ribotide + S-Adenosyl-L-methionine <=> 4-Amino-2-methyl-5-(phosphooxymethyl)pyrimidine + 5'-Deoxyadenosine + L-Methionine + Formate + CO (R03472, EC 4.1.99.17). Catalysed by phosphomethylpyrimidine synthase: thiC (NTH_00177).
  4-Amino-5-hydroxymethyl-2-methylpyrimidine diphosphate + 2-(2-Carboxy-4-methylthiazol-5-yl)ethyl phosphate => Thiamin monophosphate. 4-Amino-5-hydroxymethyl-2-methylpyrimidine diphosphate + 2-(2-Carboxy-4-methylthiazol-5-yl)ethyl phosphate <=> Thiamin monophosphate + Diphosphate + CO2 (R10712, EC 2.5.1.3). Catalysed by thiamine-phosphate pyrophosphorylase: thiE_1 (NTH_00181), thiE_2 (NTH_01725).
  Demethylmenaquinol => Menaquinol. Demethylmenaquinol + S-Adenosyl-L-methionine <=> Menaquinol + S-Adenosyl-L-homocysteine (R09736, EC 2.1.1.163). Catalysed by demethylmenaquinone methyltransferase / 2-methoxy-6-polyprenyl-1,4-benzoquinol methylase: ubiE_2.
  Coproporphyrin III => Fe-coproporphyrin III. Fe-coproporphyrin III + 2 H+ <=> Coproporphyrin III + Fe2+ (R11329, EC 4.99.1.9). Catalysed by protoporphyrin/coproporphyrin ferrochelatase: hemH.
  3-Hydroxy-L-kynurenine => 3-Hydroxyanthranilate. 3-Hydroxy-L-kynurenine + H2O <=> 3-Hydroxyanthranilate + L-Alanine (R02668, EC 3.7.1.3). Catalysed by kynureninase: kynU (NTH_00341).
  Nicotinate D-ribonucleotide => Deamino-NAD+. ATP + Nicotinate D-ribonucleotide <=> Diphosphate + Deamino-NAD+ (R03005, EC 2.7.7.18). Catalysed by nicotinate-nucleotide adenylyltransferase: nadD (NTH_01996).
  Deamino-NAD+ => NAD+. ATP + Deamino-NAD+ + Ammonia <=> AMP + Diphosphate + NAD+ (R00189, EC 6.3.1.5). Catalysed by NAD+ synthase: nadE_2 (NTH_00018).
  Glycine => Iminoglycine. Glycine + Oxygen <=> Iminoglycine + Hydrogen peroxide (R07463, EC 1.4.3.19). Catalysed by glycine oxidase: thiO (NTH_00178).
  Glycine => 5-Aminolevulinate. Succinyl-CoA + Glycine <=> 5-Aminolevulinate + CoA + CO2 (R00830, EC 2.3.1.37). Catalysed by 5-aminolevulinate synthase: hemA (NTH_02572).
  Sirohydrochlorin => Siroheme. Siroheme + 2 H+ <=> Fe2+ + Sirohydrochlorin (R02864, EC 4.99.1.4). Catalysed by uroporphyrin-III C-methyltransferase / precorrin-2 dehydrogenase / sirohydrochlorin ferrochelatase: cysG.
  D-Glucose 1-phosphate => UDP-glucose. UTP + D-Glucose 1-phosphate <=> Diphosphate + UDP-glucose (R00289, EC 2.7.7.9). Catalysed by UTP--glucose-1-phosphate uridylyltransferase: gtaB (NTH_01323).
  UDP-glucose => UDP-glucuronate. UDP-glucose + H2O + 2 NAD+ <=> UDP-glucuronate + 2 NADH + 2 H+ (R00286, EC 1.1.1.22). Catalysed by UDPglucose 6-dehydrogenase: rkpK (NTH_01178).
  L-Gulonate => L-Gulono-1,4-lactone. L-Gulono-1,4-lactone + H2O <=> L-Gulonate (R02933, EC 3.1.1.17). Catalysed by gluconolactonase: gnl (NTH_03094).
  Thiamine => Thiamin diphosphate. ATP + Thiamine <=> AMP + Thiamin diphosphate (R00619, EC 2.7.6.2). Catalysed by thiamine pyrophosphokinase: thiN (NTH_01779).
  3-Aminopropanal => beta-Alanine. 3-Aminopropanal + NAD+ + H2O <=> beta-Alanine + NADH + H+ (R00904, EC 1.2.1.3). Catalysed by aldehyde dehydrogenase (NAD+): betB_1 (NTH_02896), aldB (NTH_04160).
  Chorismate => 4-Amino-4-deoxychorismate. Chorismate + L-Glutamine <=> 4-Amino-4-deoxychorismate + L-Glutamate (R01716, EC 2.6.1.85). Catalysed by para-aminobenzoate synthetase component I: pabB (NTH_01313).
  Phylloquinone => Phylloquinol. Phylloquinone + NADH + H+ <=> Phylloquinol + NAD+ (R03816, EC 1.6.5.2). Catalysed by NAD(P)H dehydrogenase (quinone): pnpB (NTH_00732), NTH_03770; NAD(P)H dehydrogenase (quinone): qorB_1 (NTH_00525), qorB_2 (NTH_01613), qorB_3 (NTH_04460).
  Heme => Heme O. Heme + H2O + trans,trans-Farnesyl diphosphate <=> Heme O + Diphosphate (R07411, EC 2.5.1.141). Catalysed by heme o synthase: ctaB (NTH_03271).
  Heme O => Heme A. Heme O + H2O + 2 Acceptor <=> Heme A + 2 Reduced acceptor (R07412, EC 1.17.99.9). Catalysed by heme a synthase: ctaA (NTH_03641).
  GTP => 7,8-Dihydroneopterin 3'-triphosphate. GTP + H2O <=> 7,8-Dihydroneopterin 3'-triphosphate + Formate (R00424, EC 3.5.4.16). Catalysed by GTP cyclohydrolase IA: folE.
  7,8-Dihydroneopterin 3'-triphosphate => 6-Pyruvoyltetrahydropterin. 7,8-Dihydroneopterin 3'-triphosphate <=> 6-Pyruvoyltetrahydropterin + Triphosphate (R04286, EC 4.2.3.12). Catalysed by 6-pyruvoyltetrahydropterin/6-carboxytetrahydropterin synthase: queD (NTH_02560).
  4-Methyl-5-(2-phosphooxyethyl)thiazole + 4-Amino-5-hydroxymethyl-2-methylpyrimidine diphosphate => Thiamin monophosphate. 4-Amino-5-hydroxymethyl-2-methylpyrimidine diphosphate + 4-Methyl-5-(2-phosphooxyethyl)thiazole <=> Diphosphate + Thiamin monophosphate (R03223, EC 2.5.1.3). Catalysed by thiamine-phosphate pyrophosphorylase: thiE_1, thiE_2.
  Menaquinone => Menaquinol. Menaquinone + H+ + NADH <=> Menaquinol + NAD+ (R02964, EC 1.6.5.2). Catalysed by NAD(P)H dehydrogenase (quinone): pnpB, NTH_03770; NAD(P)H dehydrogenase (quinone): qorB_1, qorB_2, qorB_3.
  NAD+ => NADP+. ATP + NAD+ <=> ADP + NADP+ (R00104, EC 2.7.1.23). Catalysed by NAD+ kinase: nadK (NTH_03859).
  Dihydrofolate <=> Folate. Dihydrofolate + NAD+ <=> Folate + NADH + H+ (R02235, EC 1.5.1.3). Catalysed by dihydrofolate reductase: dhfrIII.
  Folate => Tetrahydrofolate. Tetrahydrofolate + 2 NAD+ <=> Folate + 2 NADH + 2 H+ (R00937, EC 1.5.1.3). Catalysed by dihydrofolate reductase: dhfrIII.
  Tetrahydrofolate <=> THF-L-glutamate. ATP + Tetrahydrofolate + L-Glutamate <=> ADP + Orthophosphate + THF-L-glutamate (R00942, EC 6.3.2.17). Catalysed by dihydrofolate synthase / folylpolyglutamate synthase: fgs.
  Folate => Tetrahydrofolate. Tetrahydrofolate + 2 NADP+ <=> Folate + 2 NADPH + 2 H+ (R00940, EC 1.5.1.3). Catalysed by dihydrofolate reductase: dhfrIII.
  Dihydrofolate <=> Folate. Dihydrofolate + NADP+ <=> Folate + NADPH + H+ (R02236, EC 1.5.1.3). Catalysed by dihydrofolate reductase: dhfrIII.
  Enzyme N6-(dihydrolipoyl)lysine <=> Enzyme N6-(lipoyl)lysine. Enzyme N6-(dihydrolipoyl)lysine + NAD+ <=> Enzyme N6-(lipoyl)lysine + NADH + H+ (R07618, EC 1.8.1.4). Catalysed by dihydrolipoyl dehydrogenase: lpd3 (NTH_01773), lpd (NTH_03947).
  Pyridoxal <=> Pyridoxal phosphate. ATP + Pyridoxal <=> ADP + Pyridoxal phosphate (R00174, EC 2.7.1.35). Catalysed by pyridoxine kinase: pdxY (NTH_01891).
  L-Methionine => S-Adenosyl-L-methionine. Orthophosphate + Diphosphate + S-Adenosyl-L-methionine <=> ATP + L-Methionine + H2O (R00177, EC 2.5.1.6). Catalysed by S-adenosylmethionine synthetase: metK (NTH_02263).
  Nicotinamide => Nicotinate. Nicotinamide + H2O <=> Nicotinate + Ammonia (R01268, EC 3.5.1.19). Catalysed by nicotinamidase/pyrazinamidase: rutB_1 (NTH_02021).
  Nicotinate => Nicotinate D-ribonucleotide. Nicotinate D-ribonucleotide + Diphosphate + ADP + Orthophosphate <=> Nicotinate + 5-Phospho-alpha-D-ribose 1-diphosphate + ATP + H2O + H+ (R01724, EC 6.3.4.21). Catalysed by nicotinate phosphoribosyltransferase: pncB (NTH_04109).
  Cob(I)alamin => Cobamide coenzyme. ATP + Cob(I)alamin <=> Triphosphate + Cobamide coenzyme (R01492, EC 2.5.1.17). Catalysed by cob(I)alamin adenosyltransferase: NTH_01596; cob(I)alamin adenosyltransferase: cobO.
  Pyridoxine <=> Pyridoxine phosphate. ATP + Pyridoxine <=> ADP + Pyridoxine phosphate (R01909, EC 2.7.1.35). Catalysed by pyridoxine kinase: pdxY.
  3-(4-Hydroxyphenyl)pyruvate => Homogentisate. 3-(4-Hydroxyphenyl)pyruvate + Oxygen <=> Homogentisate + CO2 (R02521, EC 1.13.11.27). Catalysed by 4-hydroxyphenylpyruvate dioxygenase: hpd (NTH_03038).
  L-Cysteine => [Enzyme]-S-sulfanylcysteine. [Enzyme]-cysteine + L-Cysteine <=> [Enzyme]-S-sulfanylcysteine + L-Alanine (R07460, EC 2.8.1.7). Catalysed by cysteine desulfurase: iscS (NTH_03850).
  Reduced FMN => Dimethylbenzimidazole. Reduced FMN + Oxygen <=> Dimethylbenzimidazole + D-Erythrose 4-phosphate + H2O (R09083, EC 1.13.11.79). Catalysed by 5,6-dimethylbenzimidazole synthase: bluB (NTH_02902).
  7,8-Dihydrobiopterin => Tetrahydrobiopterin. Tetrahydrobiopterin + NADP+ <=> 7,8-Dihydrobiopterin + NADPH + H+ (R11765, EC 1.5.1.3). Catalysed by dihydrofolate reductase: dhfrIII.
  THF-polyglutamate <=> THF-polyglutamate. ATP + THF-polyglutamate(n) + L-Glutamate <=> ADP + Orthophosphate + THF-polyglutamate(n+1) (R04241, EC 6.3.2.17). Catalysed by dihydrofolate synthase / folylpolyglutamate synthase: fgs.

Modules complete in this genome:
  Tetrahydrofolate biosynthesis, GTP => THF (M00126)
  Adenine ribonucleotide biosynthesis, IMP => ADP,ATP (M00049)
  Pyrimidine ribonucleotide biosynthesis, UMP => UDP/UTP,CDP/CTP (M00052)
  C1-unit interconversion, prokaryotes (M00140)
  Glutathione biosynthesis, glutamate => glutathione (M00118)
  Coenzyme A biosynthesis, pantothenate => CoA (M00120)
  Lipoic acid biosynthesis, plants and bacteria, octanoyl-ACP => dihydrolipoyl-E2/H (M00881)
  Cobalamin biosynthesis, aerobic, uroporphyrinogen III => precorrin 2 => cobyrinate a,c-diamide (M00925)
